KBase model GCF_000737535.1: Pentose phosphate pathway
Organism: Synechococcus sp. KORDI-100
13 reactions and 14 genes.
The model file names no subsystems; reactions are grouped by the subsystem or pathway that their identifiers have in BiGG, VMH, KEGG or MetaCyc, so a group may be only a fragment of its pathway.

1. 2-dehydro-3-deoxy-D-gluconate-6-phosphate D-glyceraldehyde-3-phosphate-lyase (rxn03884_c0), EC 4.1.2.-, 4.1.2.14
   2-Keto-3-deoxy-6-phosphogluconate ⇌ Pyruvate + Glyceraldehyde3-phosphate  (cytosol)
   Genes: KR100_RS02745

2. sedoheptulose-7-phosphate:D-glyceraldehyde-3-phosphate glyceronetransferase (rxn01333_c0), EC 2.2.1.2
   Glyceraldehyde3-phosphate + Sedoheptulose7-phosphate ⇌ D-fructose-6-phosphate + D-Erythrose4-phosphate  (cytosol)
   Genes: KR100_RS04920

3. 2-deoxy-D-ribose-5-phosphate acetaldehyde-lyase (D-glyceraldehyde-3-phosphate-forming) (rxn00784_c0), EC 4.1.2.4
   deoxyribose-5-phosphate ⇌ Acetaldehyde + Glyceraldehyde3-phosphate  (cytosol)
   Genes: KR100_RS11420

4. Sedoheptulose-7-phosphate:D-glyceraldehyde-3-phosphate glycolaldehyde transferase (rxn01200_c0), EC 2.2.1.1
   Glyceraldehyde3-phosphate + Sedoheptulose7-phosphate ⇌ ribose-5-phosphate + D-Xylulose5-phosphate  (cytosol)
   Genes: KR100_RS01745 or KR100_RS01340 or KR100_RS01345

5. D-ribose-5-phosphate aldose-ketose-isomerase (rxn00777_c0), EC 5.3.1.6
   ribose-5-phosphate ⇌ D-Ribulose5-phosphate  (cytosol)
   Genes: KR100_RS11730

6. D-Ribulose-5-phosphate 3-epimerase (rxn01116_c0), EC 5.1.3.1
   D-Ribulose5-phosphate ⇌ D-Xylulose5-phosphate  (cytosol)
   Genes: KR100_RS08705

7. D-Xylulose 5-phosphate D-glyceraldehyde-3-phosphate-lyase (adding phosphate; acetyl-phosphate-forming) (rxn01187_c0), EC 4.1.2.22, 4.1.2.9
   Phosphate + D-Xylulose5-phosphate → H2O + Glyceraldehyde3-phosphate + Acetylphosphate  (cytosol)
   Genes: KR100_RS01965

8. ATP:D-ribose 5-phosphotransferase (rxn00772_c0), EC 2.7.1.15
   ATP + D-Ribose ⇌ ADP + H+ + ribose-5-phosphate  (cytosol)
   Genes: KR100_RS10380

9. ATP:D-ribose-5-phosphate diphosphotransferase (rxn00770_c0), EC 2.7.6.1
   ATP + ribose-5-phosphate ⇌ AMP + H+ + PRPP  (cytosol)
   Genes: KR100_RS07110

10. Deoxyribokinase (rxn01987_c0), EC 2.7.1.15
   ADP + H+ + deoxyribose-5-phosphate ⇌ ATP + Thyminose  (cytosol)
   Genes: KR100_RS10380

11. beta-D-Glucose-6-phosphate:NADP+ 1-oxoreductase (rxn01975_c0), EC 1.1.1.49
   NADP + beta-D-Glucose 6-phosphate ⇌ NADPH + H+ + 6-phospho-D-glucono-1-5-lactone  (cytosol)
   Genes: KR100_RS05595

12. 6-Phospho-D-glucono-1,5-lactone lactonohydrolase (rxn01476_c0), EC 3.1.1.31
   H2O + 6-phospho-D-glucono-1-5-lactone → H+ + 6-Phospho-D-gluconate  (cytosol)
   Genes: KR100_RS08680

13. 6-Phospho-D-gluconate:NADP+ 2-oxidoreductase (decarboxylating) (rxn01115_c0), EC 1.1.1.351, 1.1.1.44
   NADP + 6-Phospho-D-gluconate → NADPH + CO2 + D-Ribulose5-phosphate  (cytosol)
   Genes: KR100_RS08685

Genes: KR100_RS02745, KR100_RS11730, KR100_RS10380, KR100_RS08705, KR100_RS08680, KR100_RS04920, KR100_RS11420, KR100_RS07110, KR100_RS08685, KR100_RS01965, KR100_RS01745, KR100_RS01340, KR100_RS01345, KR100_RS05595